# Cardiolipin Biosynthesis CL(8:0/11:0/i-14:0/18:2(9Z,11Z)) (SMP0226844)

Organism: Homo sapiens
Category: Metabolite Pathway / Metabolic

## Description
Cardiolipin (CL) is an important component of the inner mitochondrial membrane where it constitutes about 20% of the total lipid composition. It is essential for the optimal function of numerous enzymes that are involved in mitochondrial energy metabolism (Wikipedia). Cardiolipin biosynthesis occurs mainly in the mitochondria, but there also exists an alternative synthesis route for CDP-diacylglycerol that takes place in the endoplasmic reticulum. This second route may supplement this pathway. All membrane-localized enzymes are coloured dark green in the image. First, dihydroxyacetone phosphate (or glycerone phosphate) from glycolysis is used by the cytosolic enzyme glycerol-3-phosphate dehydrogenase [NAD(+)] to synthesize sn-glycerol 3-phosphate. Second, the mitochondrial outer membrane enzyme glycerol-3-phosphate acyltransferase esterifies an acyl-group to the sn-1 position of sn-glycerol 3-phosphate to form 1-acyl-sn-glycerol 3-phosphate (lysophosphatidic acid or LPA). Third, the enzyme 1-acyl-sn-glycerol-3-phosphate acyltransferase converts LPA into phosphatidic acid (PA or 1,2-diacyl-sn-glycerol 3-phosphate) by esterifying an acyl-group to the sn-2 position of the glycerol backbone. PA is then transferred to the inner mitochondrial membrane to continue cardiolipin synthesis. Fourth, magnesium-dependent phosphatidate cytidylyltransferase catalyzes the conversion of PA into CDP-diacylglycerol. Fifth, CDP-diacylglycerol--glycerol-3-phosphate 3-phosphatidyltransferase synthesizes phosphatidylglycerophosphate (PGP). Sixth, phosphatidylglycerophosphatase and protein-tyrosine phosphatase dephosphorylates PGP to form phosphatidylglycerol (PG). Last, cardiolipin synthase catalyzes the synthesis of cardiolipin by transferring a phosphatidyl group from a second CDP-diacylglycerol to PG. It requires a divalent metal cation cofactor.

## Reactions among these elements
1. Dihydroxyacetone phosphate + NADH => Glycerol 3-phosphate + NAD; enzyme: Glycerol-3-phosphate dehydrogenase [NAD(+)], cytoplasmic (GPD1)
2. Octanoyl-CoA + Glycerol 3-phosphate => Coenzyme A + LysoPA(8:0/0:0); enzyme: Glycerol-3-phosphate acyltransferase (GPAM)

## Proteins
Glycerol-3-phosphate dehydrogenase [NAD(+)], cytoplasmic (GPD1, P21695); 1-Acyl-sn-glycerol-3-phosphate acyltransferase epsilon (AGPAT5, Q9NUQ2); Phosphatidate cytidylyltransferase 2 (CDS2, O95674); CDP-diacylglycerol--glycerol-3-phosphate 3-phosphatidyltransferase, mitochondrial (PGS1, Q32NB8); Phosphatidylglycerophosphatase and protein-tyrosine phosphatase 1 (PTPMT1, Q8WUK0); Cardiolipin synthase (CRLS1, Q9UJA2); Glycerol-3-phosphate acyltransferase

## Genes in the diagram
GPAM

## Metabolites
CDP-DG(i-14:0/18:2(9Z,11Z)); Coenzyme A; Cytidine monophosphate; Cytidine triphosphate; Dihydroxyacetone phosphate; Glycerol 3-phosphate; Hydrogen Ion; LysoPA(8:0/0:0); NAD; NADH; Octanoyl-CoA; PG(16:0/16:0); Phosphate; Pyrophosphate; Undecanoyl-CoA; Water

## References
PMID 16678169, PMID 21173190, PMID 22409430, PMID 18238778, PMID 16460752, PMID 24549054, PMID 7772607, PMID 14702039, PMID 17974005